# Butanoate metabolism - Cellvibrio sp. KY-GH-1
KEGG pathway ceg00650
Organism: Cellvibrio sp. KY-GH-1 (Prokaryotes > Bacteria > other Gammaproteobacteria > Cellvibrio)
Genes are placed on KEGG's reference pathway by orthology. The organism may not use every step.
Class: Metabolism > Carbohydrate metabolism

## Reactions
- (S)-3-Hydroxy-3-methylglutaryl-CoA => Acetoacetate + Acetyl-CoA. (S)-3-Hydroxy-3-methylglutaryl-CoA <=> Acetyl-CoA + Acetoacetate (R01360, EC 4.1.3.4). Catalysed by hydroxymethylglutaryl-CoA lyase: D0C16_21520.
- Succinate semialdehyde => Succinate. Succinate semialdehyde + NAD+ + H2O <=> Succinate + NADH + H+ (R00713, EC 1.2.1.16). Catalysed by succinate-semialdehyde dehydrogenase / glutarate-semialdehyde dehydrogenase: D0C16_05290.
- Succinate semialdehyde => Succinate. Succinate semialdehyde + NADP+ + H2O <=> Succinate + NADPH + H+ (R00714, EC 1.2.1.16, 1.2.1.79). Catalysed by succinate-semialdehyde dehydrogenase / glutarate-semialdehyde dehydrogenase: D0C16_05290.
- Succinate <=> Fumarate. Quinone + Succinate <=> Hydroquinone + Fumarate (R02164, EC 1.3.5.1). Catalysed by succinate dehydrogenase flavoprotein subunit: D0C16_01810; succinate dehydrogenase iron-sulfur subunit: D0C16_01815; succinate dehydrogenase cytochrome b subunit: sdhC (D0C16_01800); succinate dehydrogenase membrane anchor subunit: sdhD (D0C16_01805).
- Pyruvate => (S)-2-Acetolactate. (S)-2-Acetolactate + CO2 <=> 2 Pyruvate (R00226, EC 2.2.1.6). Catalysed by acetolactate synthase I/II/III large subunit: D0C16_19480, D0C16_21780; acetolactate synthase I/III small subunit: D0C16_19485.
- Butanal => Butanoyl-CoA. Butanal + CoA + NAD+ <=> Butanoyl-CoA + NADH + H+ (R01172, EC 1.2.1.10, 1.2.1.87). Catalysed by acetaldehyde/propanal dehydrogenase: D0C16_06470.
- Crotonoyl-CoA => Butanoyl-CoA. Butanoyl-CoA + NAD+ <=> Crotonoyl-CoA + NADH + H+ (R01171, EC 1.3.1.44). Catalysed by enoyl-[acyl-carrier protein] reductase / trans-2-enoyl-CoA reductase (NAD+): D0C16_07165.
- Crotonoyl-CoA <=> (S)-3-Hydroxybutanoyl-CoA. (S)-3-Hydroxybutanoyl-CoA <=> Crotonoyl-CoA + H2O (R03026, EC 4.2.1.17). Catalysed by 3-hydroxyacyl-CoA dehydrogenase / enoyl-CoA hydratase / 3-hydroxybutyryl-CoA epimerase / enoyl-CoA isomerase: fadB (D0C16_02585).
- (S)-3-Hydroxybutanoyl-CoA <=> Acetoacetyl-CoA. (S)-3-Hydroxybutanoyl-CoA + NAD+ <=> Acetoacetyl-CoA + NADH + H+ (R01975, EC 1.1.1.35). Catalysed by 3-hydroxyacyl-CoA dehydrogenase / enoyl-CoA hydratase / 3-hydroxybutyryl-CoA epimerase / enoyl-CoA isomerase: fadB.
- (S)-3-Hydroxybutanoyl-CoA <=> (R)-3-Hydroxybutanoyl-CoA (R03276, EC 5.1.2.3). Catalysed by 3-hydroxyacyl-CoA dehydrogenase / enoyl-CoA hydratase / 3-hydroxybutyryl-CoA epimerase / enoyl-CoA isomerase: fadB.
- (R)-3-Hydroxybutanoyl-CoA <=> Crotonoyl-CoA. (R)-3-Hydroxybutanoyl-CoA <=> Crotonoyl-CoA + H2O (R03027, EC 4.2.1.55). Catalysed by 3-hydroxybutyryl-CoA dehydratase: D0C16_23560.
